Model Exported from COBRA Toolbox (emilpaulitz/PCM): Pyruvate metabolism
Organism: Arabidopsis thaliana
20 reactions and 45 genes.

1. (S)-Malate:NADP+ oxidoreductase(oxaloacetate-decarboxylating), EC 1.1.1.40
   Nicotinamide adenine dinucleotide phosphate + Malate -> Nicotinamide adenine dinucleotide phosphate - reduced + CO2, carbon dioxide + Pyruvate  (chloroplast)
   Genes: NW_015863519.1_prot_XP_016515701.1_28021 or LOC107772805 or LOC107828338 or NW_015885126.1_prot_XP_016439097.1_34688 or NW_015885126.1_prot_XP_016439098.1_34689 or NW_015885126.1_prot_XP_016439099.1_34690 or NW_015885126.1_prot_XP_016439100.1_34691

2. pyruvate:pyruvate acetaldehydetransferase (decarboxylating);, EC 2.2.1.6
   2 Pyruvate + H+, proton -> CO2, carbon dioxide + 2-Acetolactate  (chloroplast)
   Genes: LOC107787457 or LOC107799742 or NW_015931609.1_prot_XP_016478370.1_70016 or NW_015807902.1_prot_XP_016495041.1_9395

3. ATP:pyruvate,phosphate phosphotransferase, EC 2.7.9.1
   Adenosine 5-triphosphate + Orthophosphate + Pyruvate -> Diphosphate, Pyrophosphate + Adenosine 5-monophosphate + Phosphoenolpyruvate + H+, proton  (chloroplast)
   Genes: NW_015906621.1_prot_XP_016456777.1_50579 or NW_015906621.1_prot_XP_016456778.1_50580 or NW_015796770.1_prot_XP_016451591.1_4528 or NW_015796770.1_prot_XP_016451598.1_4529 or NW_015796770.1_prot_XP_016451605.1_4530

4. acetyl adenylate:CoA acetyltransferase, EC 6.2.1.1
   Coenzyme A + Acetyl adenylate <-> Adenosine 5-monophosphate + [FA0705] CoA 2:0 [Acetyl coenzyme A] + 2 H+, proton  (chloroplast)
   Genes: NW_015845018.1_prot_XP_016509177.1_22131 or NW_015845018.1_prot_XP_016509178.1_22132 or NW_015845018.1_prot_XP_016509179.1_22133 or NW_015820059.1_prot_XP_016500244.1_14094 or NW_015820059.1_prot_XP_016500245.1_14093 or NW_015820059.1_prot_XP_016500247.1_14096 or NW_015820059.1_prot_XP_016500248.1_14095 or NW_015820059.1_prot_XP_016500249.1_14098 or NW_015820059.1_prot_XP_016500250.1_14097 or NW_015898172.1_prot_XP_016448408.1_43066 or NW_015898172.1_prot_XP_016448409.1_43067 or NW_015898172.1_prot_XP_016448410.1_43068

5. acetyl-CoA:3-methyl-2-oxobutanoate C-acetyltransferase (thioester-hydrolysing, carboxymethyl-forming);, EC 2.3.3.13
   H2O, water + [FA0705] CoA 2:0 [Acetyl coenzyme A] + 3-Methyl-2-oxobutanoate -> Coenzyme A + H+, proton + alpha-Isopropylmalate  (chloroplast)
   Genes: LOC107760648 or LOC107791752 or LOC107808199 or LOC107822963

6. oxaloacetate carboxy-lyase (pyruvate-forming), EC 1.1.1.38, 1.1.1.40, 4.1.1.112
   Oxaloacetate + H+, proton -> CO2, carbon dioxide + Pyruvate  (chloroplast)
   Genes: NW_015863519.1_prot_XP_016515701.1_28021 or NW_015885126.1_prot_XP_016439097.1_34688 or NW_015885126.1_prot_XP_016439098.1_34689 or NW_015885126.1_prot_XP_016439099.1_34690 or NW_015885126.1_prot_XP_016439100.1_34691

7. ATP:pyruvate,water phosphotransferase, EC 2.7.9.2
   H2O, water + Adenosine 5-triphosphate + Pyruvate -> Orthophosphate + Adenosine 5-monophosphate + Phosphoenolpyruvate + 2 H+, proton  (chloroplast)
   Genes: GRMZM2G412611_T01.CDS
   Note: Evidence and GPR from Uniprot or BRENDA

8. ATP:acetate adenylyltransferase, EC 6.2.1.1
   Adenosine 5-triphosphate + Acetate + 2 H+, proton <-> Diphosphate, Pyrophosphate + Acetyl adenylate  (chloroplast)
   Genes: NW_015845018.1_prot_XP_016509177.1_22131 or NW_015845018.1_prot_XP_016509178.1_22132 or NW_015845018.1_prot_XP_016509179.1_22133 or NW_015820059.1_prot_XP_016500244.1_14094 or NW_015820059.1_prot_XP_016500245.1_14093 or NW_015820059.1_prot_XP_016500247.1_14096 or NW_015820059.1_prot_XP_016500248.1_14095 or NW_015820059.1_prot_XP_016500249.1_14098 or NW_015820059.1_prot_XP_016500250.1_14097 or NW_015898172.1_prot_XP_016448408.1_43066 or NW_015898172.1_prot_XP_016448409.1_43067 or NW_015898172.1_prot_XP_016448410.1_43068

9. (S)-malate:NADP+ oxidoreductase, EC 1.1.1.82
   Nicotinamide adenine dinucleotide phosphate + Malate <-> Nicotinamide adenine dinucleotide phosphate - reduced + Oxaloacetate + H+, proton  (chloroplast)
   Genes: LOC107769200 or LOC107778629 or NW_015904261.1_prot_XP_016454402.1_48430 or NW_015904261.1_prot_XP_016454403.1_48431 or NW_015889192.1_prot_XP_016443885.1_39005

10. phosphate:oxaloacetate carboxy-lyase (adding phosphate;phosphoenolpyruvate-forming), EC 4.1.1.31
   Orthophosphate + Oxaloacetate + H+, proton -> H2O, water + CO2, carbon dioxide + Phosphoenolpyruvate  (chloroplast)
   Note: Imported from aragem model, gpr from Uniprot

11. acetaldehyde:NAD+ oxidoreductase, EC 1.2.1.3, 1.2.1.5
   H2O, water + Nicotinamide adenine dinucleotide + Acetaldehyde -> Nicotinamide adenine dinucleotide - reduced + Acetate + 2 H+, proton  (chloroplast)
   Genes: ALDH3I1 [At4g34240]
   Note: Imported from aragem model, gpr from Uniprot

12. (R)-S-Lactoylglutathione methylglyoxal-lyase (isomerizing), EC 4.4.1.5
   (R)-S-Lactoylglutathione <-> Glutathione + H+, proton + Methylglyoxal  (chloroplast)
   Genes: AT1G67280 [At1g67280]

13. acetaldehyde:NAD+ oxidoreductase (CoA-acetylating), EC 1.2.1.10
   Nicotinamide adenine dinucleotide + Coenzyme A + Acetaldehyde <-> Nicotinamide adenine dinucleotide - reduced + [FA0705] CoA 2:0 [Acetyl coenzyme A] + H+, proton  (chloroplast)
   Note: Imported from aragem model, gpr from Uniprot

14. pyruvaldehyde:NAD+ oxidoreductase;, EC 1.2.1.22, 1.2.1.23
   H2O, water + Nicotinamide adenine dinucleotide + Methylglyoxal -> Nicotinamide adenine dinucleotide - reduced + Pyruvate + 2 H+, proton  (chloroplast)
   Genes: GRMZM2G060800_T01.CDS or GRMZM2G060800_T02.CDS
   Note: Evidence and GPR from Uniprot or BRENDA

15. pyruvate:carbon-dioxide ligase (ADP-forming), EC 6.4.1.1
   Adenosine 5-triphosphate + Pyruvate + Bicarbonate -> Adenosine 5-diphosphate + Orthophosphate + Oxaloacetate + H+, proton  (chloroplast)
   Genes: Potri.008G074100 or Potri.010G183200
   Note: Evidence and GPR from Uniprot or BRENDA

16. 2-oxopropanal:NADP+ oxidoreductase, EC 1.2.1.49
   H2O, water + Nicotinamide adenine dinucleotide phosphate + Methylglyoxal -> Nicotinamide adenine dinucleotide phosphate - reduced + Pyruvate + 2 H+, proton  (chloroplast)
   Genes: GRMZM2G060800_T01.CDS or GRMZM2G060800_T02.CDS
   Note: Evidence and GPR from Uniprot or BRENDA

17. acetaldehyde:NADP+ oxidoreductase, EC 1.2.1.4, 1.2.1.5
   H2O, water + Nicotinamide adenine dinucleotide phosphate + Acetaldehyde -> Nicotinamide adenine dinucleotide phosphate - reduced + Acetate + 2 H+, proton  (chloroplast)
   Note: Imported from aragem model, gpr from Uniprot

18. (S)-malate hydro-lyase (fumarate-forming), EC 4.2.1.2
   Malate <-> H2O, water + Fumarate  (chloroplast)
   Genes: A0A178U603
   Note: Imported from aragem model, gpr from Uniprot

19. succinate:quinone oxidoreductase, EC 1.3.5.1
   Quinone + Succinate -> 2 H+, proton + Fumarate + Hydroquinone  (chloroplast)
   Note: Imported from aragem model, gpr from Uniprot

20. (S)-malate:NAD+ oxidoreductase (decarboxylating), EC 1.1.1.38, 1.1.1.39
   Nicotinamide adenine dinucleotide + Malate -> Nicotinamide adenine dinucleotide - reduced + CO2, carbon dioxide + Pyruvate  (chloroplast)
   Note: Imported from aragem model, gpr from Uniprot

Genes: LOC107787457, LOC107799742, NW_015931609.1_prot_XP_016478370.1_70016, NW_015807902.1_prot_XP_016495041.1_9395, NW_015906621.1_prot_XP_016456777.1_50579, NW_015906621.1_prot_XP_016456778.1_50580, NW_015796770.1_prot_XP_016451591.1_4528, NW_015796770.1_prot_XP_016451598.1_4529, NW_015796770.1_prot_XP_016451605.1_4530, NW_015863519.1_prot_XP_016515701.1_28021, LOC107772805, LOC107828338, NW_015885126.1_prot_XP_016439097.1_34688, NW_015885126.1_prot_XP_016439098.1_34689, NW_015885126.1_prot_XP_016439099.1_34690, NW_015885126.1_prot_XP_016439100.1_34691, NW_015845018.1_prot_XP_016509177.1_22131, NW_015845018.1_prot_XP_016509178.1_22132, NW_015845018.1_prot_XP_016509179.1_22133, NW_015820059.1_prot_XP_016500244.1_14094, NW_015820059.1_prot_XP_016500245.1_14093, NW_015820059.1_prot_XP_016500247.1_14096, NW_015820059.1_prot_XP_016500248.1_14095, NW_015820059.1_prot_XP_016500249.1_14098, NW_015820059.1_prot_XP_016500250.1_14097, NW_015898172.1_prot_XP_016448408.1_43066, NW_015898172.1_prot_XP_016448409.1_43067, NW_015898172.1_prot_XP_016448410.1_43068, LOC107769200, LOC107778629, NW_015904261.1_prot_XP_016454402.1_48430, NW_015904261.1_prot_XP_016454403.1_48431, NW_015889192.1_prot_XP_016443885.1_39005, LOC107760648, LOC107791752, LOC107808199, LOC107822963, ALDH3I1, AT1G67280, A0A178U603, GRMZM2G060800_T01.CDS, GRMZM2G060800_T02.CDS, GRMZM2G412611_T01.CDS, Potri.008G074100, Potri.010G183200